ethylene glycol degradation in an organism or community that the file does not name
Subsystem of L_lactis_310 (DriesClose/Validation-PaRMMoSaHN), a genome-scale metabolic model of an organism or community that the file does not name. It holds 4 reactions and 1 gene.

1. 1,2-Ethanediol:NAD+ oxidoreductase (rxn01305_c0), EC 1.1.1.77
   NAD + 1,2-Ethanediol ⇌ H+ + NADH + Glycolaldehyde  (cytosol)
   Genes: MAHDIM_12250

2. Propane-1,2-diol:NAD+ oxidoreductase (rxn01615_c0), EC 1.1.1.77
   NAD + 1,2-Propanediol ⇌ H+ + NADH + L-Lactaldehyde  (cytosol)
   Genes: MAHDIM_12250

3. (S)-Propane-1,2-diol:NAD+ oxidoreductase (rxn15317_c0), EC 1.1.1.77
   NAD + (2S)-propane-1,2-diol ⇌ H+ + NADH + L-Lactaldehyde  (cytosol)
   Genes: MAHDIM_12250

4. (R)-Propane-1,2-diol:NAD+ oxidoreductase (rxn02209_c0), EC 1.1.1.77
   NAD + (R)-1,2-Propanediol ⇌ H+ + NADH + D-Lactaldehyde  (cytosol)
   Genes: MAHDIM_12250